One subsystem of Stanieria-Cyanosphaera (paromita98/RECONSTRUCTION-OF-GENOME-SCALE-METABOLIC-MODEL), a genome-scale metabolic model of Stanieria cyanosphaera: 3 reactions and 3 genes.

1. beta-alanine:2-oxoglutarate aminotransferase, EC 2.6.1.19
   2-Oxoglutarate + beta-Alanine <-> L-Glutamate + 3-Oxopropanoate  (cytosol)

2. 4-Aminobutanoate:2-oxoglutarate aminotransferase, EC 2.6.1.19
   2-Oxoglutarate + GABA <-> L-Glutamate + 4-Oxobutanoate  (cytosol)
   Genes: NC_019748_1_2793943_2795184

3. Succinate-semialdehyde:NADP+ oxidoreductase, EC 1.2.1.16
   H2O + NADP + 4-Oxobutanoate -> 2 H+ + NADPH + Succinate  (cytosol)
   Genes: NC_019748_1_2866411_2867820 or NC_019748_1_561529_562899

Genes: NC_019748_1_2866411_2867820, NC_019748_1_561529_562899, NC_019748_1_2793943_2795184

Subsystem: 4-aminobutanoate degradation II